AGORA2 Staphylococcus aureus ST228 10388: Starch and sucrose metabolism
Organism: Staphylococcus aureus ST228 10388
5 reactions and 3 genes.

1. beta-fructofuranosidase, EC 3.2.1.26
   H2O + Sucrose 6-phosphate -> D-Fructose + D-Glucose 6-phosphate  (cytosol)

2. Alpha-Glucosidase, EC 3.2.1.20
   H2O + Maltose -> 2 D-glucose  (cytosol)
   Genes: Staphylococcus_aureus_ST228_10388__.RAST.CDS.1375

3. maltose-6-phosphate hydrolase, EC 3.2.1.122
   H2O + Maltose 6-phosphate -> D-Glucose 6-phosphate + D-glucose  (cytosol)

4. maltose O-acetyltransferase, EC 2.3.1.79
   Acetyl-CoA + Maltose <-> Acetyl-maltose + CoA  (cytosol)
   Genes: Staphylococcus_aureus_ST228_10388__.RAST.CDS.2399

5. trehalose-6-phosphate hydrolase, EC 3.2.1.93
   H2O + alpha,alpha-Trehalose 6-phosphate -> D-Glucose 6-phosphate + D-glucose  (cytosol)
   Genes: Staphylococcus_aureus_ST228_10388__.RAST.CDS.422